Chloroalkane and chloroalkene degradation - Escherichia coli O8 IAI1 (commensal)
KEGG pathway ecr00625
Organism: Escherichia coli O8 IAI1 (commensal) (Prokaryotes > Bacteria > Enterobacteria > Escherichia)
Projected from a reference pathway through KEGG orthologs, so not all of it need apply to this organism.
Class: Metabolism > Xenobiotics biodegradation and metabolism

Reactions
  trans-3-Chloro-2-propene-1-ol => trans-3-Chloroallyl aldehyde. trans-3-Chloro-2-propene-1-ol + NAD+ <=> trans-3-Chloroallyl aldehyde + NADH + H+ (R05233, EC 1.1.1.1). Catalysed by S-(hydroxymethyl)glutathione dehydrogenase / alcohol dehydrogenase: frmA (ECIAI1_0357); acetaldehyde dehydrogenase / alcohol dehydrogenase: adhE (ECIAI1_1259); alcohol dehydrogenase, propanol-preferring: adhP (ECIAI1_1482); alcohol dehydrogenase: yiaY (ECIAI1_3757).
  cis-3-Chloro-2-propene-1-ol => cis-3-Chloroallyl aldehyde. cis-3-Chloro-2-propene-1-ol + NAD+ <=> cis-3-Chloroallyl aldehyde + NADH + H+ (R05234, EC 1.1.1.1). Catalysed by S-(hydroxymethyl)glutathione dehydrogenase / alcohol dehydrogenase: frmA; acetaldehyde dehydrogenase / alcohol dehydrogenase: adhE; alcohol dehydrogenase, propanol-preferring: adhP; alcohol dehydrogenase: yiaY.
